vitamin K-epoxide cycle in an organism or community that the file does not name
Subsystem of filtered-Reactions.tbl (DriesClose/Validation-PaRMMoSaHN), a genome-scale metabolic model of an organism or community that the file does not name. It holds 9 reactions and 2 genes.

reaction | equation | compartment | EC | gene rule | PMID
quinone reductase | H+ + NADH + Menaquinone 7 => NAD + mql7 | cytosol | 7.1.1.2, 1.6.5.3 | MAHDIM_00650 or MAHDIM_02340 | -
NADH:quinone oxidoreductase | H+ + NADH + Chinone => NAD + Quinol | cytosol | 1.6.5.2 | MAHDIM_00650 | -
quinone reductase | H+ + NADH + 2-Demethylmenaquinone 8 => NAD + 2-Demethylmenaquinol 8 | cytosol | 7.1.1.2, 1.6.5.3 | MAHDIM_00650 or MAHDIM_02340 | -
quinone reductase | H+ + NADPH + Ubiquinone-8 => NADP + Ubiquinol-8 | cytosol | 1.6.5.2 | MAHDIM_00650 | -
quinone reductase | H+ + NADPH + 2-Demethylmenaquinone 8 => NADP + 2-Demethylmenaquinol 8 | cytosol | 1.6.5.2 | MAHDIM_00650 | -
quinone reductase | H+ + NADPH + Menaquinone6 => NADP + Menaquinol6 | cytosol | 1.6.5.2 | MAHDIM_00650 | -
quinone reductase | H+ + NADPH + 2-demethylmenaquinone-6 => NADP + 2-[(2E,6E,10E,14E,18E)-3,7,11,15,19,23-hexamethyltetracosa-2,6,10,14,18,22-hexaen-1-yl]naphthalene-1,4-diol | cytosol | 1.6.5.2 | MAHDIM_00650 | -
quinone reductase | H+ + NADH + 2-demethylmenaquinone-6 => NAD + 2-[(2E,6E,10E,14E,18E)-3,7,11,15,19,23-hexamethyltetracosa-2,6,10,14,18,22-hexaen-1-yl]naphthalene-1,4-diol | cytosol | 1.6.5.2 | MAHDIM_00650 | -
quinone reductase | H+ + NADH + Menaquinone6 => NAD + Menaquinol6 | cytosol | 1.6.5.2 | MAHDIM_00650 | -